EMBL GEMs Acidipropionibacterium jensenii DSM 20535: Murein Recycling
Organism: Acidipropionibacterium jensenii DSM 20535
11 reactions and 3 genes.
The model file names no subsystems; reactions are grouped by the subsystem or pathway that their identifiers have in BiGG, VMH, KEGG or MetaCyc, so a group may be only a fragment of its pathway.

- H2O + Two disacharide linked murein units, tripeptide crosslinked tetrapeptide (A2pm->D-ala) (middle of chain) → Two linked disacharide tetrapeptide and tripeptide murein units (uncrosslinked, middle of chain) in the periplasm. Murein D,D-endopeptidase (murein3px4p) (periplasm), encoded by WP_084149192.1.
- Two linked disacharide tetrapeptide and tripeptide murein units (uncrosslinked, middle of chain) → N-Acetyl-D-glucosamine(anhydrous)N-Acetylmuramyl-tripeptide + N-Acetyl-D-glucosamine(anhydrous)N-Acetylmuramyl-tetrapeptide in the periplasm. Murein lytic transglycosylase (murein4p3p) (periplasm), no gene assigned.
- N-Acetyl-D-glucosamine(anhydrous)N-Acetylmuramyl-tripeptide [periplasm] + H+ [periplasm] → N-Acetyl-D-glucosamine(anhydrous)N-Acetylmuramyl-tripeptide [cytosol] + H+ [cytosol]. GlcNAc-anhMurNAc tripeptide transport in via proton symport (periplasm), no gene assigned.
- N-Acetyl-D-glucosamine(anhydrous)N-Acetylmuramyl-tripeptide + H2O → N-Acetyl-D-glucosamine + 1,6-anhydrous-N-Acetylmuramyl-tripeptide in the cytosol. N-Acetyl-D-glucosamine(anhydrous)N-Acetylmuramyl-tripeptide beta -1,4-N-acetylglucosaminidase, encoded by WP_084149239.1.
- N-Acetyl-D-glucosamine + ATP → N-Acetyl-D-glucosamine 6-phosphate + ADP + H+ in the cytosol. N-acetylglucosamine kinase (EC 2.7.1.59), no gene assigned.
- 1,6-anhydrous-N-Acetylmuramyl-tripeptide + H2O → L-alanine-D-glutamate-meso-2,6-diaminoheptanedioate + 1,6-anhydrous-N-Acetylmuramate in the cytosol. Anhydrous-N-Acetylmuramyl-tripeptide amidase, no gene assigned.
- L-alanine-D-glutamate-meso-2,6-diaminoheptanedioate + ATP + UDP-N-acetylmuramate → ADP + H+ + Phosphate + UDP-N-acetylmuramoyl-L-alanyl-D-gamma-glutamyl-meso-2,6-diaminopimelate in the cytosol. UDP-N-acetylmuramate:L-alanyl-gamma-D-glutamyl-meso-diaminopimelate ligase, no gene assigned.
- 1,6-anhydrous-N-Acetylmuramate + ATP + H2O → N-acetylmuramate 6-phosphate + ADP + H+ in the cytosol. 1,6-anhydrous-N-Acetylmuramate kinase, no gene assigned.
- N-Acetyl-D-glucosamine(anhydrous)N-Acetylmuramyl-tetrapeptide [periplasm] + H+ [periplasm] → N-Acetyl-D-glucosamine(anhydrous)N-Acetylmuramyl-tetrapeptide [cytosol] + H+ [cytosol]. GlcNAc-anhMurNAc tetrapeptide transport in via proton symport (periplasm), no gene assigned.
- N-Acetyl-D-glucosamine(anhydrous)N-Acetylmuramyl-tetrapeptide + H2O → N-Acetyl-D-glucosamine + 1,6-anhydrous-N-Acetylmuramyl-tetrapeptide in the cytosol. N-Acetyl-D-glucosamine(anhydrous)N-Acetylmuramyl-tetrapeptide beta -1,4-N-acetylglucosaminidase, encoded by WP_084149239.1.
- 1,6-anhydrous-N-Acetylmuramyl-tetrapeptide + H2O → D-Alanine + 1,6-anhydrous-N-Acetylmuramyl-tripeptide in the cytosol. Anhydrous-N-Acetylmuramyl-tetrapeptide L,D-carboxypeptidase, encoded by WP_084149193.1.